GCF_018458805.1 (pascalaldo/bigg_models_data): Alanine, aspartate and glutamate metabolism
Organism: an organism or community that the file does not name
3 reactions and 1 gene.
The model file names no subsystems; reactions are grouped by the subsystem or pathway that their identifiers have in BiGG, VMH, KEGG or MetaCyc, so a group may be only a fragment of its pathway.

1. 3-Aminopropanoate 2-oxoglutarate aminotransferase
   2-Oxoglutarate + Beta-Alanine <-> L-Glutamate + Malonate semialdehyde  (cytosol)

2. MSADC
   H+ + Malonate semialdehyde <-> Acetaldehyde + CO2  (cytosol)

3. Serine-pyruvate aminotransferase, EC 2.6.1.51
   Pyruvate + L-Serine -> L-Alanine + Hydroxypyruvate  (cytosol)
   Genes: CLOINNGCF_018458805_18515